One subsystem of Path2Models BMID000000142186, a genome-scale metabolic model of Geobacillus sp. GHH01: 14 reactions and 11 genes.
The model assigns no subsystems; reactions are grouped by the KEGG pathway of their KEGG reaction, so a group may be only a fragment of its pathway. Arrows are two-way because the pipeline did not curate directions.

- H(+) + UDP-N-acetylmuramoyl-L-alanyl-D-glutamyl-6-carboxy-L-lysyl-D-alanyl-D-alanine + ADP + phosphate <=> UDP-N-acetylmuramoyl-L-alanyl-D-gamma-glutamyl-meso-2,6-diaminoheptanedioate(4-) + ATP + D-alanyl-D-alanine in the intracellular. UDP-N-acetylmuramoyl-L-alanyl-D-glutamyl-meso-2,6-diaminoheptanedioate:D-alanyl-D-alanine ligase(ADP-forming) (EC 6.3.2.10, 6.3.2.15), encoded by GHH_c02450.
- H(+) + D-alanyl-D-alanine + ADP + phosphate <=> 2 D-alanine zwitterion + ATP in the intracellular. D-alanine:D-alanine ligase (ADP-forming) (EC 6.3.2.4), encoded by GHH_c02440.
- H(+) + ADP + UDP-N-acetyl-alpha-D-muramoyl-L-alanyl-gamma-D-glutamyl-L-lysyl-D-alanyl-D-alanine + phosphate <=> ATP + D-alanyl-D-alanine + UDP-N-acetylmuramoyl-L-alanyl-D-gamma-glutamyl-L-lysine(3-) in the intracellular. UDP-N-acetylmuramoyl-L-alanyl-D-glutamyl-L-lysine:alanyl-D-alanine ligase (ADP-forming) (EC 6.3.2.10), encoded by GHH_c02450.
- H(+) + UDP-N-acetylmuramoyl-L-alanyl-D-gamma-glutamyl-meso-2,6-diaminoheptanedioate(4-) + ADP + phosphate <=> ATP + meso-2,6-diaminopimelic acid dizwitterion + UDP-N-acetylmuramoyl-L-alanyl-D-glutamate(4-) in the intracellular. UDP-N-acetylmuramoyl-L-alanyl-D-glutamate:(L)-meso-2,6-diaminoheptanedioate gamma-ligase (ADP-forming) (EC 6.3.2.13), encoded by GHH_c10520.
- H(+) + ADP + phosphate + UDP-N-acetylmuramoyl-L-alanyl-D-glutamate(4-) <=> UDP-N-acetylmuramoyl-L-alaninate(3-) + ATP + D-glutamate in the intracellular. UDP-N-acetylmuramoyl-L-alanine:D-glutamate ligase(ADP-forming) (EC 6.3.2.9), encoded by GHH_c10550.
- H(+) + UDP-N-acetylmuramoyl-L-alaninate(3-) + ADP + phosphate <=> ATP + L-alanine zwitterion + UDP-N-acetyl-alpha-D-muramate in the intracellular. UDP-N-acetylmuramate:L-alanine ligase (ADP-forming) (EC 6.3.2.8), encoded by GHH_c28900.
- H(+) + NADH(2-) + UDP-N-acetyl-3-O-(1-carboxylatovinyl)-alpha-D-glucosamine <=> UDP-N-acetyl-alpha-D-muramate + NAD(+) in the intracellular. UDP-N-acetylmuramate:NADP+ oxidoreductase (EC 1.1.1.158), encoded by GHH_c08600.
- H(+) + UDP-N-acetyl-3-O-(1-carboxylatovinyl)-alpha-D-glucosamine + NADPH <=> NADP(+) + UDP-N-acetyl-alpha-D-muramate in the intracellular. UDP-N-acetylmuramate:NADP+ oxidoreductase (EC 1.1.1.158), encoded by GHH_c08600.
- H2O + Undecaprenyl diphosphate <=> H(+) + ditrans,octacis-undecaprenyl phosphate + phosphate in the intracellular. undecaprenyl-diphosphate phosphohydrolase (EC 3.6.1.27), encoded by GHH_c02390.
- undecaprenyldiphosphonato-N-acetylmuramoyl-L-alanyl-D-gamma-glutamyl-L-lysyl-D-alanyl-D-alanine + UMP(2-) <=> UDP-N-acetyl-alpha-D-muramoyl-L-alanyl-gamma-D-glutamyl-L-lysyl-D-alanyl-D-alanine + ditrans,octacis-undecaprenyl phosphate in the intracellular. UDPMurAc(oyl-L-Ala-D-gamma-Glu-L-Lys-D-Ala-D-Ala):undecaprenyl-phosphate phospho-N-acetylmuramoyl-pentapeptide-transferase (EC 2.7.8.13), encoded by GHH_c10540.
- UDP-N-acetylmuramoyl-L-alanyl-D-glutamyl-6-carboxy-L-lysyl-D-alanyl-D-alanine + ditrans,octacis-undecaprenyl phosphate <=> N-acetylmuramoyl-L-alanyl-D-glutamyl-meso-2,6-diaminopimelyl-D-alanyl-D-alanine-diphosphoundecaprenol + UMP(2-) in the intracellular. UDP-N-acetylmuramoyl-L-alanyl-gamma-D-glutamyl-meso-2,6-diaminopimeloyl-D-alanyl-D-alanine:undecaprenyl-phosphate phospho-N-acetylmuramoyl-pentapeptide-transferase (EC 2.7.8.13), encoded by GHH_c10540.
- H(+) + N-acetylmuramoyl-L-alanyl-D-glutamyl-meso-2,6-diaminopimelyl-D-alanyl-D-alanine-diphosphoundecaprenyl-N-acetylglucosamine + UDP <=> N-acetylmuramoyl-L-alanyl-D-glutamyl-meso-2,6-diaminopimelyl-D-alanyl-D-alanine-diphosphoundecaprenol + UDP-N-acetyl-alpha-D-glucosamine(2-) in the intracellular. UDP-N-acetyl-D-glucosamine:undecaprenyl-diphospho-N-acetylmuramoyl-L-alanyl-gamma-D-glutamyl-meso-2,6-diaminopimeloyl-D-alanyl-D-alanine 4-beta-N-acetylglucosaminlytransferase (EC 2.4.1.227), encoded by GHH_c02400.
- UDP-N-acetyl-alpha-D-glucosamine(2-) + phosphoenolpyruvate <=> UDP-N-acetyl-3-O-(1-carboxylatovinyl)-alpha-D-glucosamine + phosphate in the intracellular. Phosphoenolpyruvate:UDP-N-acetyl-D-glucosamine 1-carboxyvinyl-transferase (EC 2.5.1.7), encoded by GHH_c34380 or GHH_c34800.
- H(+) + undecaprenyldiphosphonato-N-acetyl-(N-acetylglucosaminyl)muramoyl-L-alanyl-gamma-D-glutamyl-L-lysyl-D-alanyl-D-alanine + UDP <=> undecaprenyldiphosphonato-N-acetylmuramoyl-L-alanyl-D-gamma-glutamyl-L-lysyl-D-alanyl-D-alanine + UDP-N-acetyl-alpha-D-glucosamine(2-) in the intracellular. UDP-N-acetyl-D-glucosamine:N-acetyl-alpha-D-muramyl(oyl-L-Ala-gamma-D-Glu-L-Lys-D-Ala-D-Ala)-diphosphoundecaprenol 4-beta-N-acetylglucosaminlytransferase (EC 2.4.1.227), encoded by GHH_c02400.

Subsystem: Peptidoglycan biosynthesis